One carbon pool by folate in Lactobacillus sp. HMSC077C11
Subsystem of Lactobacillus sp. HMSC077C11 (Tjmoutinho/Lactobacillus), a genome-scale metabolic model of Lactobacillus sp. HMSC077C11. It holds 11 reactions and 7 genes.
The model file names no subsystems; reactions are grouped by the subsystem or pathway that their identifiers have in BiGG, VMH, KEGG or MetaCyc, so a group may be only a fragment of its pathway.

- NADP + 5-Methyltetrahydrofolate <=> NADPH + H+ + 5-10-Methylenetetrahydrofolate in the cytosol. 5-methyltetrahydrofolate:NADP+ oxidoreductase (EC 1.5.1.20), encoded by 1715170_._3_._peg_._452.
- NADP + 5-10-Methylenetetrahydrofolate <=> NADPH + 5-10-Methenyltetrahydrofolate in the cytosol. 5,10-methylenetetrahydrofolate:NADP+ oxidoreductase (EC 1.5.1.5), encoded by 1715170_._3_._peg_._1234 and 1715170_._3_._peg_._1234.
- H2O + 5-10-Methenyltetrahydrofolate <=> H+ + 10-Formyltetrahydrofolate in the cytosol. 5,10-Methenyltetrahydrofolate 5-hydrolase(decyclizing) (EC 3.5.4.9), encoded by 1715170_._3_._peg_._1424 or (1715170_._3_._peg_._1234 and 1715170_._3_._peg_._1234).
- ATP + Formate + Tetrahydrofolate <=> ADP + Phosphate + 10-Formyltetrahydrofolate in the cytosol. Formate:tetrahydrofolate ligase (ADP-forming) (EC 6.3.4.3), encoded by 1715170_._3_._peg_._1424.
- 2 H+ + Tetrahydrofolate + N-Formyl-GAR <=> H2O + 5-10-Methenyltetrahydrofolate + GAR in the cytosol. rxn03005 (EC 2.1.2.2), encoded by 1715170_._3_._peg_._2072.
- H2O + 5-10-Methenyltetrahydrofolate <=> H+ + 5-Formyltetrahydrofolate in the cytosol. S-Aminomethyldihydrolipoylprotein:(6S)-tetrahydrofolate aminomethyltransferase (ammonia-forming) (EC 2.1.2.10), encoded by 1715170_._3_._peg_._2072.
- L-Glutamate + 5-Formyltetrahydrofolate <=> H+ + Tetrahydrofolate + N-Formyl-L-glutamate in the cytosol. 5-Formyltetrahydrofolate:L-glutamate N-formiminotransferase (EC 2.1.2.5), encoded by 1715170_._3_._peg_._1247.
- NADP + Tetrahydrofolate <=> NADPH + H+ + Dihydrofolate in the cytosol. 5,6,7,8-Tetrahydrofolate:NADP+ oxidoreductase (EC 1.5.1.3), encoded by 1715170_._3_._peg_._1492.
- NADP + Dihydrofolate <=> NADPH + H+ + Folate in the cytosol. Dihydrofolate:NADP+ oxidoreductase (EC 1.5.1.3), encoded by 1715170_._3_._peg_._1492.
- ATP + 5-Formyltetrahydrofolate => ADP + Phosphate + 5-10-Methenyltetrahydrofolate in the cytosol. 5-Formyltetrahydrofolate cyclo-ligase (ADP-forming) (EC 6.3.3.2), encoded by 1715170_._3_._peg_._2817.
- NAD + 5-Methyltetrahydrofolate <=> NADH + H+ + 5-10-Methylenetetrahydrofolate in the cytosol. 5-methyltetrahydrofolate:NAD+ oxidoreductase (EC 1.5.1.20), encoded by 1715170_._3_._peg_._452.